One subsystem of AGORA2 Pseudomonas fluorescens PfO 1, a genome-scale metabolic model of Pseudomonas fluorescens PfO 1, version 2.01: 12 reactions and 13 genes.
Reactions are grouped by the subsystem they have in other AGORA2 strains.

reaction | equation | compartment | EC | gene rule | PMID
glutamate racemase | D-Glutamate ⇌ L-glutamate | cytoplasm | 5.1.1.3 | 205922.5.4752.peg | -
L-Alanine Transaminase | 2-Oxoglutarate + L-alanine ⇌ L-glutamate + Pyruvate | cytoplasm | 2.6.1.2 | 205922.5.3982.peg | -
Glutamine Synthetase | ATP + L-glutamate + Ammonium → ADP + L-glutamine + H+ + phosphate | cytoplasm | 6.3.1.2 | 205922.5.346_18.peg | -
glutaminase | L-glutamine + H2O → L-glutamate + Ammonium | cytoplasm | 1.4.1.13, 1.4.7.1, 3.5.1.2, 3.5.1.38, 4.3.3.6, 6.3.4.2, 6.3.5.2, 6.3.5.4, 6.3.5.5 | 205922.5.3386.peg | -
Glutamate Decarboxylase | L-glutamate + H+ → 4-Aminobutanoate + CO2 | cytoplasm | 4.1.1.15 | - | -
4-aminobutyrate transaminase | 4-Aminobutanoate + 2-Oxoglutarate → L-glutamate + Succinic semialdehyde | cytoplasm | 2.6.1.19 | g.353.peg.3589 | -
glutamate dehydrogenase (NAD) | L-glutamate + H2O + NAD+ → 2-Oxoglutarate + H+ + NADH + Ammonium | cytoplasm | 1.4.1.4 | 205922.5.3223_7.peg | -
L-Glutamate:NADP+ oxidoreductase (transaminating) | 2 L-glutamate + NADP+ ⇌ 2-Oxoglutarate + L-glutamine + H+ + NADPH | cytoplasm | 1.4.1.13 | g.353.peg.1168 and g.353.peg.1047 | -
glutamate synthase (NADH2) | 2-Oxoglutarate + L-glutamine + H+ + NADH → 2 L-glutamate + NAD+ | cytoplasm | 1.4.1.13 | 205922.5.416_1.peg or 205922.5.417_2.peg | -
glutamate synthase (NADPH) | 2-Oxoglutarate + L-glutamine + H+ + NADPH → 2 L-glutamate + NADP+ | cytoplasm | 1.4.1.13 | 205922.3.peg.2077 or 205922.3.peg.2078 | -
1-pyrroline-5-carboxylate dehydrogenase | 1-Pyrroline-5-carboxylate + 2 H2O + NAD+ → L-glutamate + H+ + NADH | cytoplasm | 1.5.1.12 | g.353.peg.1816 | -
1-pyrroline-5-carboxylate dehydrogenase | L-Glutamate 5-semialdehyde + H2O + NAD+ → L-glutamate + 2 H+ + NADH | cytoplasm | 1.5.1.12 | g.353.peg.1816 | -

Subsystem: Glutamate metabolism